EMBL GEMs Tropheryma whipplei str Twist, a genome-scale metabolic model of Tropheryma whipplei str Twist: subsystems with one or two reactions
The model file names no subsystems; reactions are grouped by the subsystem or pathway that their identifiers have in BiGG, VMH, KEGG or MetaCyc, so a group may be only a fragment of its pathway.

Ubiquinone and other terpenoid-quinone biosynthesis
1. 2 succinyl 6 hydroxy 2 4 cyclohexadiene 1 carboxylate synthase (2S6HCCi), EC 2.2.1.9, 2.5.1.64, 4.1.1.71
   2-Oxoglutarate + H+ + Isochorismate -> 2-Succinyl-6-hydroxy-2,4-cyclohexadiene-1-carboxylate + CO2 + Pyruvate  (cytosol)
   Genes: WP_011102321.1

PHAs Metabolism
1. 3 Hydroxyacyl ACPCoA Transacylase (3HAACOAT100)
   (R)-3-Hydroxydecanoyl-[acyl-carrier protein] + Coenzyme A <-> Acyl carrier protein + (R)-Hydroxydecanoyl-CoA  (cytosol)
2. 3R  3 Hydroxyacyl CoANADP oxidoreductase (RHACOAR100), EC 1.1.1.36
   3-Oxodecanoyl-CoA + H+ + Nicotinamide adenine dinucleotide phosphate - reduced <-> Nicotinamide adenine dinucleotide phosphate + (R)-Hydroxydecanoyl-CoA  (cytosol)

Transport, Outer Membrane
1. 4-Hydroxybenzoate transport (extracellular) (4HBZtex)
   4-Hydroxybenzoate [extracellular space] <-> 4-Hydroxybenzoate [periplasm]

Aminosugars metabolism
1. Phosphoacetylglucosamine mutase (ACGAMPM), EC 5.4.2.3
   N-Acetyl-D-glucosamine 6-phosphate <-> N-Acetyl-D-glucosamine 1-phosphate  (cytosol)
   Genes: WP_011096116.1

Nucleotides
1. Adenylate kinase (d form) (ADKd)
   DAMP + DATP <-> 2 DADP  (cytosol)
   Genes: WP_011096184.1

IMP Biosynthesis
1. Phosphoribosylaminoimidazole carboxylase (AIRCr), EC 4.1.1.21
   5-amino-1-(5-phospho-D-ribosyl)imidazole + CO2 <-> 5-amino-1-(5-phospho-D-ribosyl)imidazole-4-carboxylate + H+  (cytosol)
   Genes: WP_011096002.1 or (WP_011096002.1 and WP_042505025.1) or (WP_011096098.1 and WP_042505025.1)

Alanine and Aspartate Metabolism
1. Alanine racemase (ALAR), EC 5.1.1.1
   L-Alanine <-> D-Alanine  (cytosol)
   Genes: WP_011096223.1 or WP_011096224.1
2. Aspartate transaminase (ASPTA), EC 2.6.1.1
   2-Oxoglutarate + L-Aspartate <-> L-Glutamate + Oxaloacetate  (cytosol)
   Genes: WP_011102747.1

Stickland Reaction
1. D-alanine transaminase (ALATA_D), EC 2.6.1.21
   2-Oxoglutarate + D-Alanine <-> D-Glutamate + Pyruvate  (cytosol)

Methylglyoxal Metabolism
1. Methylglyoxal synthase (MGSA), EC 4.2.3.3
   Dihydroxyacetone phosphate -> Methylglyoxal + Phosphate  (cytosol)
   Genes: none (spontaneous)
2. Aldose reductase (methylglyoxal) (ALR2), EC 1.1.1.-
   H+ + Methylglyoxal + Nicotinamide adenine dinucleotide phosphate - reduced -> Acetol + Nicotinamide adenine dinucleotide phosphate  (cytosol)
   Genes: WP_011102299.1

Pyruvate metabolism
1. Aldose reductase (acetol) (ALR3)
   Acetol + H+ + Nicotinamide adenine dinucleotide phosphate - reduced -> (S)-Propane-1,2-diol + Nicotinamide adenine dinucleotide phosphate  (cytosol)
2. D-lactate dehydrogenase (LDH_D), EC 1.1.1.28
   D-Lactate + Nicotinamide adenine dinucleotide <-> H+ + Nicotinamide adenine dinucleotide - reduced + Pyruvate  (cytosol)

Ubiquinone Biosynthesis
1. S-adenosylmethione:2-demthylmenaquinone methyltransferase (menaquinone 8) (AMMQT8)
   2-Demethylmenaquinone 8 + S-Adenosyl-L-methionine + H+ -> S-Adenosyl-L-homocysteine + Menaquinol 8  (cytosol)
   Genes: WP_011096031.1

Sulfur metabolism
1. Adenosine 5'-phosphosulfate reductase; (APSR), EC 1.8.4.10
   Adenosine 5'-phosphosulfate + Reduced thioredoxin -> AMP + 2 H+ + Sulfite + Oxidized thioredoxin  (cytosol)
2. Thiosulfate Reductase (TSULR3e), EC 2.8.1.3
   2 Reduced glutathione + Thiosulfate <-> Oxidized glutathione + Hydrogen sulfide + Sulfite  (cytosol)

ATP-driven transport
1. L-arginine transport via ABC system (ARGabc), EC 3.6.3.21
   ATP [cytosol] + H2O [cytosol] + L-Arginine [extracellular space] -> ADP [cytosol] + L-Arginine [cytosol] + H+ [cytosol] + Phosphate [cytosol]
2. L-serine transport via ABC system (SERabc)
   ATP [cytosol] + H2O [cytosol] + L-Serine [extracellular space] -> ADP [cytosol] + H+ [cytosol] + Phosphate [cytosol] + L-Serine [cytosol]

Amino acids and related molecules
1. Arginase (ARGN_1), EC 3.5.3.1
   L-Arginine + H2O -> Urea + L Ornithine  (cytosol)
2. Ornithine transaminase (ORNTA_1), EC 2.6.1.13
   2-Oxoglutarate + L Ornithine -> L-Glutamate + L-Glutamate 5-semialdehyde  (cytosol)

Aromatic Compound degradation
1. Benzoylsuccinyl-CoA thiolase (BSCT)
   Coenzyme A + 4 H+ + O-Succinylbenzoyl-CoA <-> Succinyl-CoA + Benzoyl-CoA  (cytosol)
2. Succinyl:benzoate CoA transferase (SUCBZT1)
   4 H+ + Succinyl-CoA + Benzoate <-> Succinate + Benzoyl-CoA  (cytosol)

Secondary transporters
1. Chorismate transport inout via proton symport (CHORt2)
   H+ [extracellular space] + Chorismate [extracellular space] <-> Chorismate [cytosol] + H+ [cytosol]

Membrane bioenergetics
1. Menauinol oxidase  72 protons (CYTB_B3)
   4 H+ [cytosol] + 0.5 O2 [cytosol] + Menaquinol 7 [cytosol] -> H2O [cytosol] + 4 H+ [extracellular space] + Menaquinone 7 [cytosol]
2. NADH dehydrogenase  Menaquinone 7  no proton (NADH4)
   H+ + Nicotinamide adenine dinucleotide - reduced + Menaquinone 7 -> Nicotinamide adenine dinucleotide + Menaquinol 7  (cytosol)
   Genes: WP_011096727.1

Methionine Metabolism
1. Methionine adenosyltransferase (METAT), EC 2.5.1.6
   ATP + H2O + L-Methionine -> S-Adenosyl-L-methionine + Phosphate + Diphosphate  (cytosol)
   Genes: WP_011102527.1
2. Cytosine 5 methyltransferase (CYTOM), EC 2.1.1.37
   S-Adenosyl-L-methionine + Cytosine <-> S-Adenosyl-L-homocysteine + H+ + 5-Methylcytosine  (cytosol)

Purine metabolism
1. Deoxyadenosine kinase (DADNK), EC 2.7.1.76
   ATP + Deoxyadenosine -> ADP + DAMP + H+  (cytosol)
2. Nucleoside diphosphate kinase  ATPIDP (NDPK9), EC 2.7.4.6
   ATP + IDP -> ADP + ITP  (cytosol)
   Genes: WP_011102597.1

Pyrimidine metabolism
1. DCTP deaminase (DCTPD2), EC 3.5.4.13
   CTP + H+ + H2O -> Ammonium + UTP  (cytosol)
   Genes: WP_011096733.1
2. Thymidylate synthase (FAD dependent) (TMDS3), EC 2.1.1.148
   DUMP + H+ + 5,10-Methylenetetrahydrofolate + Nicotinamide adenine dinucleotide phosphate - reduced -> DTMP + Nicotinamide adenine dinucleotide phosphate + 5,6,7,8-Tetrahydrofolate  (cytosol)
   Genes: WP_033800107.1

Folate biosynthesis
1. Dihydroneopterin aldolase (DHNPA_1)
   Dihydroneopterin -> Glycolaldehyde + 2 Amino 4 hydroxy 6 hydroxymethyl 7 8 dihydropteridine  (cytosol)
2. PABB, EC 2.6.1.85
   Chorismate + Ammonium -> 4-amino-4-deoxychorismate + H2O  (cytosol)
   Genes: WP_011102543.1

UTP/CTP de novo Synthesis
1. DHORD3, EC 1.3.3.1
   (S)-Dihydroorotate + Menaquinone 6 <-> Orotate + Menaquinol 6  (cytosol)
   Genes: WP_011102448.1

Riboflavin metabolism
1. GTP cyclohydrolase II (GTPCII)
   GTP + 3 H2O -> Formate + 2 H+ + Diphosphate + 2 5 Diamino 6 hydroxy 4 5 phosphoribosylamino pyrimidine  (cytosol)
   Genes: WP_011096645.1 or WP_011096646.1
2. Diaminohydroxyphosphoribosylaminopyrimidine deaminase (DHPPDA)
   H+ + H2O + 2 5 Diamino 6 hydroxy 4 5 phosphoribosylamino pyrimidine -> 5-Amino-6-(5'-phosphoribosylamino)uracil + Ammonium  (cytosol)
   Genes: WP_011102730.1

Fatty acid synthesis
1. Fatty acid biosynthesis (n-C20:0) (FASC200ACP)
   3 H+ + Malonyl-[acyl-carrier protein] + 2 Nicotinamide adenine dinucleotide phosphate - reduced + Octadecanoyl-ACP (n-C18:0ACP) -> Acyl carrier protein + CO2 + H2O + 2 Nicotinamide adenine dinucleotide phosphate + Eicosanoyl-ACP (n-C20:0)  (cytosol)

Glycine, serine and threonine metabolism
1. Glycine-cleavage complex (GCCa), EC 1.4.4.2
   Glycine + H+ + Lipoylprotein -> CO2 + S Aminomethyldihydrolipoylprotein  (cytosol)
   Genes: WP_011102376.1

One carbon pool by folate
1. Glycine cleavage complex (GCCb), EC 2.1.2.10
   5,6,7,8-Tetrahydrofolate + S Aminomethyldihydrolipoylprotein -> 5,10-Methylenetetrahydrofolate + Ammonium + Dihydrolipolprotein  (cytosol)
   Genes: WP_011102701.1 or (WP_011096596.1 and WP_011102701.1)

Glycine and Serine Metabolism
1. Glycine hydroxymethyltransferase, reversible (GHMT2r), EC 2.1.2.1
   L-Serine + 5,6,7,8-Tetrahydrofolate <-> Glycine + H2O + 5,10-Methylenetetrahydrofolate  (cytosol)
   Genes: WP_011102700.1
2. L-serine deaminase (SERD_L), EC 4.3.1.19
   L-Serine -> Ammonium + Pyruvate  (cytosol)
   Genes: WP_011102728.1

Glutamate metabolism
1. Glutamine synthetase (GLNS), EC 6.3.1.2
   ATP + L-Glutamate + Ammonium -> ADP + L-Glutamine + H+ + Phosphate  (cytosol)
   Genes: WP_011096456.1
2. Glutaminase (GLUN), EC 6.3.5.5
   L-Glutamine + H2O -> L-Glutamate + Ammonium  (cytosol)
   Genes: WP_011102543.1

Nitrogen metabolism
1. GLYCL 2 (GLYCL_2), EC 2.1.2.10
   CO2 + 5,10-Methylenetetrahydrofolate + Nicotinamide adenine dinucleotide - reduced + Ammonium -> Glycine + Nicotinamide adenine dinucleotide + 5,6,7,8-Tetrahydrofolate  (cytosol)
   Genes: WP_011102701.1
2. Nitrite Reductase (Menaquinole-8, periplasm) (NTRIR4pp)
   3 Menaquinol 8 [cytosol] + 2 H+ [periplasm] + Nitrite [periplasm] -> 3 Menaquinone 8 [cytosol] + 2 H2O [periplasm] + Ammonium [periplasm]

Butanoate metabolism
1. HCO3 equilibration reaction (HCO3E), EC 4.2.1.1
   CO2 + H2O <-> H+ + Bicarbonate  (cytosol)
   Genes: none (spontaneous)

Glycine, serine, alanine, and threonine metabolism
1. HSDx, EC 1.1.1.3
   L-Homoserine + Nicotinamide adenine dinucleotide <-> L-Aspartate 4-semialdehyde + H+ + Nicotinamide adenine dinucleotide - reduced  (cytosol)
   Genes: WP_011096281.1

Vitamins and Cofactor Biosynthesis
1. 2C-methyl-D-erythritol 2,4 cyclodiphosphate dehydratase (MECDPDH4)
   2-C-methyl-D-erythritol 2,4-cyclodiphosphate + H+ + Ferredoxin (reduced form 4:2) -> 1-hydroxy-2-methyl-2-(E)-butenyl 4-diphosphate + H2O + Ferredoxin (oxidized form 4:2)  (cytosol)
   Genes: WP_033800061.1
2. Phosphopantothenate-cysteine ligase (PPNCL), EC 6.3.2.5
   D-4'-Phosphopantothenate + CTP + L-Cysteine -> N-((R)-4-Phosphopantothenoyl)-L-cysteine + CDP + H+ + Phosphate  (cytosol)
   Genes: WP_011102528.1

Carbohydrates and related molecules
1. Maltodextrin glucosidase  dextrin (MLTG6)
   2 H2O + Dextrin -> 2 D-Glucose  (cytosol)

Nicotinate and nicotinamide metabolism
1. NAPRTase (NAPRT), EC 2.4.2.11
   H+ + Nicotinate + 5-Phospho-alpha-D-ribose 1-diphosphate -> Nicotinate D-ribonucleotide + Diphosphate  (cytosol)
   Genes: WP_011102690.1

Biomass and maintenance functions
1. Nucleoside-triphosphatase (ATP) (NTP1), EC 3.6.4.9
   ATP + H2O -> ADP + H+ + Phosphate  (cytosol)
   Genes: WP_011096699.1 or WP_042504961.1
2. ATP maintenance requirement (ATPM), EC 3.6.1.15, 3.6.1.3, 3.6.1.5
   ATP + H2O -> ADP + H+ + Phosphate  (cytosol)
   Genes: none (spontaneous)

Gluconeogenesis
1. Pyruvate dehydrogenase (lipoamide) (PDHa), EC 1.2.4.1
   H+ + Pyruvate + Lipoamide -> CO2 + S-Acetyldihydrolipoamide  (cytosol)
   Genes: WP_011096735.1 and WP_011096736.1
2. Pyruvate dehydrogenase (dihydrolipoamide) reversible (PDHbr), EC 2.3.1.12
   Coenzyme A + S-Acetyldihydrolipoamide <-> Acetyl-CoA + Dihydrolipoamide  (cytosol)
   Genes: WP_011096734.1

Amino Acid Metabolism
1. Pyridoxal-5-phosphate synthase (PLPS)
   Glyceraldehyde 3-phosphate + L-Glutamine + Alpha-D-Ribose 5-phosphate -> L-Glutamate + H+ + 3 H2O + Phosphate + Pyridoxal 5'-phosphate  (cytosol)
   Genes: WP_011102464.1 and WP_011102465.1
2. PUTA3, EC 1.2.1.88
   L-Glutamate 5-semialdehyde + H2O + Nicotinamide adenine dinucleotide -> L-Glutamate + 2 H+ + Nicotinamide adenine dinucleotide - reduced  (cytosol)

Anaplerotic Reactions
1. Inorganic diphosphatase (PPA), EC 3.6.1.1
   H2O + Diphosphate -> H+ + 2 Phosphate  (cytosol)
   Genes: WP_044143948.1

Central Metabolism
1. Pyruvate,phosphate dikinase. (PPDK), EC 2.7.9.1
   ATP + Phosphate + Pyruvate -> AMP + H+ + Phosphoenolpyruvate + Diphosphate  (cytosol)

CoA Biosynthesis
1. 4'-Phosphopantothenate:L-cysteine ligase (PPNCL3), EC 6.3.2.5
   D-4'-Phosphopantothenate + ATP + L-Cysteine -> N-((R)-4-Phosphopantothenoyl)-L-cysteine + AMP + H+ + Diphosphate  (cytosol)
   Genes: WP_011102528.1

Nucleotides and nucleic acids
1. Phosphoribosylaminoimidazole synthetase (PRAIS_1), EC 6.3.3.1
   ATP + 2-(Formamido)-N1-(5-phospho-D-ribosyl)acetamidine -> ADP + 5-amino-1-(5-phospho-D-ribosyl)imidazole + H+ + Phosphate  (cytosol)
   Genes: WP_011096675.1

Histidine metabolism
1. Phosphoribosylpyrophosphate synthetase (PRPPS), EC 2.7.6.1
   ATP + Alpha-D-Ribose 5-phosphate <-> AMP + H+ + 5-Phospho-alpha-D-ribose 1-diphosphate  (cytosol)
   Genes: WP_033800062.1

Cofactor Metabolism
1. SHCHCS
   Isochorismate + Succinic semialdehyde -> 2-Succinyl-6-hydroxy-2,4-cyclohexadiene-1-carboxylate + Pyruvate  (cytosol)
   Genes: WP_011102321.1

Energy Metabolism
1. Succinate dehydrogenase cytochrome b (SUCD3)
   Flavin adenine dinucleotide reduced + Ubiquinone -> Flavin adenine dinucleotide oxidized + Ubiquinol  (cytosol)

Tryptophan metabolism
1. Tryptophan transaminase (TRPTA), EC 2.6.1.27
   2-Oxoglutarate + L-Tryptophan <-> L-Glutamate + Indolepyruvate  (cytosol)
   Genes: WP_080502109.1